DNA replication - Bacillus sp. PM8313
KEGG pathway bapm03030
Organism: Bacillus sp. PM8313 (Prokaryotes > Bacteria > Bacilli > Caryophanales)
The steps and any description are KEGG's general ones. This genome's genes are matched to them by orthology.
Only part of this genome's gene assignments is listed here.
Class: Genetic Information Processing > Replication and repair

## Genes
- dnaN (K9N56_00010): DNA polymerase III subunit beta [K02338; EC 2.7.7.7]
- dnaX (K9N56_00150): DNA polymerase III subunit gamma/tau [K02343; EC 2.7.7.7]
